Ubiquinone and other terpenoid-quinone biosynthesis in Lactiplantibacillus plantarum
Subsystem of Lactobacillus plantarum strain FlyG11.2.6 (Tjmoutinho/Lactobacillus), a genome-scale metabolic model of Lactiplantibacillus plantarum. It holds 7 reactions and 8 genes.
The model file names no subsystems; reactions are grouped by the subsystem or pathway that their identifiers have in BiGG, VMH, KEGG or MetaCyc, so a group may be only a fragment of its pathway.

1. L-Tyrosine:2-oxoglutarate aminotransferase (rxn00527_c), EC 2.6.1.1, 2.6.1.5, 2.6.1.57
   2-Oxoglutarate + L-Tyrosine <-> L-Glutamate + p-hydroxyphenylpyruvate  (cytosol)
   Genes: (1590_._610_._peg_._1333 or 1590_._610_._peg_._2386 or 1590_._610_._peg_._3026 or 1590_._610_._peg_._3027 or 1590_._610_._peg_._3375 or 1590_._610_._peg_._3377 or 1590_._610_._peg_._503) or 1590_._610_._peg_._2652

2. all-trans-octaprenyl-diphosphate:4-hydroxybenzoate 3-octaprenyltransferase (rxn03893_c), EC 2.5.1.-, 2.5.1.39
   4-Hydroxybenzoate + Farnesylfarnesylgeraniol -> PPi + H+ + 3-Octaprenyl-4-hydroxybenzoate  (cytosol)

3. 3-octaprenyl-4-hydroxybenzoate carboxy-lyase (rxn03393_c), EC 4.1.1.-
   H+ + 3-Octaprenyl-4-hydroxybenzoate -> CO2 + 2-Octaprenylphenol  (cytosol)

4. S-adenosyl-L-methionine:3-(all-trans-octaprenyl)benzene-1,2-diol 2-O-methyltransferase (rxn03395_c), EC 2.1.1.222
   S-Adenosyl-L-methionine + 2-Octaprenyl-6-hydroxyphenol -> S-Adenosyl-homocysteine + H+ + 2-Octaprenyl-6-methoxyphenol  (cytosol)

5. rxn03397_c, EC 2.1.1.201
   S-Adenosyl-L-methionine + 2-Octaprenyl-6-methoxy-1,4-benzoquinone -> S-Adenosyl-homocysteine + H+ + 2-Octaprenyl-3-methyl-6-methoxy-1,4-benzoquinone  (cytosol)

6. 2-Octaprenyl-3-methyl-6-methoxy-1,4-benzoquinone ,NADPH2:oxygen oxidoreductase (rxn04139_c), EC 1.14.13.-
   NADPH + O2 + H+ + 2-Octaprenyl-3-methyl-6-methoxy-1,4-benzoquinone -> H2O + NADP + 2-Octaprenyl-3-methyl-5-hydroxy-6-methoxy-1,4-benzoquinone  (cytosol)

7. 3-demethylubiquinone-9 3-o-methyltransferase (rxn11946_c), EC 2.1.1.64
   S-Adenosyl-L-methionine + 2-Octaprenyl-3-methyl-5-hydroxy-6-methoxy-1,4-benzoquinone -> S-Adenosyl-homocysteine + H+ + Ubiquinone-8  (cytosol)

Genes: 1590_._610_._peg_._1333, 1590_._610_._peg_._2386, 1590_._610_._peg_._3026, 1590_._610_._peg_._3027, 1590_._610_._peg_._3375, 1590_._610_._peg_._3377, 1590_._610_._peg_._503, 1590_._610_._peg_._2652